Thiamine metabolism - Sulfitobacter sp. TCYB15
KEGG pathway suly00730
Organism: Sulfitobacter sp. TCYB15 (Prokaryotes > Bacteria > Alphaproteobacteria > Sulfitobacter)
Projected from a reference pathway through KEGG orthologs, so not all of it need apply to this organism.
Only part of this genome's gene assignments is listed here.
Class: Metabolism > Metabolism of cofactors and vitamins

## Reactions
- 4-Amino-2-methyl-5-(phosphooxymethyl)pyrimidine => 4-Amino-5-hydroxymethyl-2-methylpyrimidine diphosphate. ATP + 4-Amino-2-methyl-5-(phosphooxymethyl)pyrimidine <=> ADP + 4-Amino-5-hydroxymethyl-2-methylpyrimidine diphosphate (R04509, EC 2.7.4.7). Catalysed by hydroxymethylpyrimidine/phosphomethylpyrimidine kinase: thiD (ABM428_08280).
- Thiamin monophosphate => Thiamine. Thiamin monophosphate + H2O <=> Thiamine + Orthophosphate (R02135, EC 3.1.3.100). Catalysed by ribosome biogenesis GTPase / thiamine phosphate phosphatase: rsgA (ABM428_14430).
- 4-Amino-5-hydroxymethyl-2-methylpyrimidine => 4-Amino-2-methyl-5-(phosphooxymethyl)pyrimidine. ATP + 4-Amino-5-hydroxymethyl-2-methylpyrimidine <=> ADP + 4-Amino-2-methyl-5-(phosphooxymethyl)pyrimidine (R03471, EC 2.7.1.49). Catalysed by hydroxymethylpyrimidine/phosphomethylpyrimidine kinase: thiD.
- Thiamin diphosphate => Thiamin monophosphate. Thiamin diphosphate + H2O <=> Thiamin monophosphate + Orthophosphate (R00615, EC 3.6.1.-). Catalysed by ribosome biogenesis GTPase / thiamine phosphate phosphatase: rsgA.
- D-Glyceraldehyde 3-phosphate + Pyruvate => 1-Deoxy-D-xylulose 5-phosphate. Pyruvate + D-Glyceraldehyde 3-phosphate <=> 1-Deoxy-D-xylulose 5-phosphate + CO2 (R05636, EC 2.2.1.7). Catalysed by 1-deoxy-D-xylulose-5-phosphate synthase: dxs (ABM428_02480).
